# Cardiolipin Biosynthesis CL(14:0/a-17:0/23:0/i-24:0) (SMP0202793, PW204486)

Organism: Homo sapiens
Category: Metabolic

## Summary
Cardiolipin (CL) is an important component of the inner mitochondrial membrane where it constitutes about 20% of the total lipid composition. It is essential for the optimal function of numerous enzymes that are involved in mitochondrial energy metabolism (Wikipedia). Cardiolipin biosynthesis occurs mainly in the mitochondria, but there also exists an alternative synthesis route for CDP-diacylglycerol that takes place in the endoplasmic reticulum. This second route may supplement this pathway. All membrane-localized enzymes are coloured dark green in the image. First, dihydroxyacetone phosphate (or glycerone phosphate) from glycolysis is used by the cytosolic enzyme glycerol-3-phosphate dehydrogenase [NAD(+)] to synthesize sn-glycerol 3-phosphate. Second, the mitochondrial outer membrane enzyme glycerol-3-phosphate acyltransferase esterifies an acyl-group to the sn-1 position of sn-glycerol 3-phosphate to form 1-acyl-sn-glycerol 3-phosphate (lysophosphatidic acid or LPA). Third, the enzyme 1-acyl-sn-glycerol-3-phosphate acyltransferase converts LPA into phosphatidic acid (PA or 1,2-diacyl-sn-glycerol 3-phosphate) by esterifying an acyl-group to the sn-2 position of the glycerol backbone. PA is then transferred to the inner mitochondrial membrane to continue cardiolipin synthesis. Fourth, magnesium-dependent phosphatidate cytidylyltransferase catalyzes the conversion of PA into CDP-diacylglycerol. Fifth, CDP-diacylglycerol--glycerol-3-phosphate 3-phosphatidyltransferase synthesizes phosphatidylglycerophosphate (PGP). Sixth, phosphatidylglycerophosphatase and protein-tyrosine phosphatase dephosphorylates PGP to form phosphatidylglycerol (PG). Last, cardiolipin synthase catalyzes the synthesis of cardiolipin by transferring a phosphatidyl group from a second CDP-diacylglycerol to PG. It requires a divalent metal cation cofactor.

## References
PMID 16678169, PMID 21173190, PMID 22409430, PMID 16460752, PMID 24549054, PMID 7772607, PMID 14702039, PMID 17974005